AGORA2 Streptococcus pneumoniae 2070425: genome-scale metabolic model of Streptococcus pneumoniae 2070425 (version 2.01)
AGORA2 reconstructs the metabolism of human-associated microbes: drafts from KBase/ModelSEED refined with the DEMETER pipeline (Heinken et al. 2023, PMID 36658342).

The model has 1116 reactions, 961 metabolites and 638 genes. Metabolites by compartment: cytosol 818, extracellular space 143.

Subsystems (reactions, genes):
- Exchange/demand reaction: 157, 111
- Transport, extracellular: 143, 120
- Glycerophospholipid metabolism: 123, 16
- Fatty acid synthesis: 103, 4
- Nucleotide interconversion: 54, 27
- Cell wall biosynthesis: 51, 19
- Glycolysis/gluconeogenesis: 30, 28
- Folate metabolism: 23, 17
- Valine, leucine, and isoleucine metabolism: 22, 12
- Pyrimidine synthesis: 22, 15
- Ubiquinone and other terpenoid-quinone biosynthesis: 21, 1
- Methionine and cysteine metabolism: 18, 20
- Peptide metabolism: 18, 2
- Starch and sucrose metabolism: 18, 6
- Pentose phosphate pathway: 18, 16
- Pyruvate metabolism: 15, 18
- Arginine and proline metabolism: 14, 10
- Aminosugar metabolism: 14, 19
- Glycine, serine, alanine, and threonine metabolism: 12, 10
- Vitamin B12 metabolism: 11, 1
- CoA synthesis: 11, 8
- Purine synthesis: 11, 10
- Vitamin B2 metabolism: 11, 9
- Phenylalanine metabolism: 11, 13
- NAD metabolism: 11, 9
- Galactose metabolism: 10, 12
- Alanine and aspartate metabolism: 9, 11
- Terpenoid backbone biosynthesis: 9, 1
- Thiamine metabolism: 9, 12
- Lysine metabolism: 8, 8
- Tryptophan metabolism: 8, 10
- Plant polysaccharide degradation: 8, 1
- Purine catabolism: 7, 6
- Heme synthesis: 7, 2
- Pyrimidine catabolism: 7, 7
- Fructose and mannose metabolism: 7, 7
- Pentose and glucuronate interconversions: 6, 5
- Glutamate metabolism: 6, 5
- Glutathione metabolism: 5, 3
- Drug metabolism: 5, 3
- Squalene and cholesterol synthesis: 5, 5
- Propanoate metabolism: 4, 5
- Nucleotide salvage pathway: 4, 4
- Reactions with no subsystem: 4, 5
- Urea cycle: 4, 2
- Vitamin B6 metabolism: 3, 4
- Tetrahydrobiopterin metabolism: 3, 2
- Cholesterol metabolism: 3, 2
- Hyaluronan metabolism: 3, 0
- Inositol phosphate metabolism: 3, 1
- Tyrosine metabolism: 3, 5
- Butanoate metabolism: 2, 5
- Fatty acid oxidation: 2, 3
- tRNA Charging: 2, 1
- ROS detoxification: 2, 2
- Benzoate degradation: 1, 1
- Ascorbate and aldarate metabolism: 1, 1
- Beta-alanine metabolism: 1, 0
- Biotin metabolism: 1, 3
- Citric acid cycle: 1, 0
- Lipopolysaccharide biosynthesis: 1, 1
- Miscellaneous: 1, 1
- Histidine metabolism: 1, 1
- Biosynthesis of siderophore group nonribosomal peptides: 1, 1
- Glyoxylate and dicarboxylate metabolism: 1, 1
- Oxidative phosphorylation: 1, 1
- Lipoate metabolism: 1, 1
- Others: 1, 2
- Sulfur metabolism: 1, 2
- Methane metabolism: 1, 0
- Unassigned: 1, 3